muropeptide degradation in Bacteroides caecimuris
Subsystem of I48 (AGStecher/OMM12-Resource), a genome-scale metabolic model of Bacteroides caecimuris. It holds 12 reactions and 2 genes.

- H2O + Cys-Gly -> Glycine + L-Cysteine in the cytosol. L-cysteinylglycine dipeptidase (EC 3.4.13.18), encoded by QQR16934_1 or QQR18671_1. KEGG R00899; MetaNetX MNXR95828.
- H2O + Carnosine <-> beta-Alanine + L-Histidine in the cytosol. Nalpha-(beta-alanyl)-L-histidine hydrolase (EC 3.4.13.18), encoded by QQR16934_1 or QQR18671_1. KEGG R01166; MetaNetX MNXR106849.
- H2O + Homocarnosine <-> L-Histidine + GABA in the cytosol. alpha-Aminobutyryl histidine hydrolase (EC 3.4.13.18), encoded by QQR16934_1 or QQR18671_1. KEGG R01992; MetaNetX MNXR95133.
- H2O + L-alanine-L-glutamate <-> L-Glutamate + L-Alanine in the cytosol. L-alanyl-gamma-L-glutamate peptidase (EC 3.4.13.18), encoded by QQR16934_1 or QQR18671_1. MetaNetX MNXR101011.
- H2O + ala-L-asp-L -> L-Alanine + L-Aspartate in the cytosol. aminopeptidase (EC 3.4.13.18), encoded by QQR16934_1 or QQR18671_1. MetaNetX MNXR123344.
- H2O + Gly-Met -> L-Methionine + Glycine in the cytosol. aminopeptidase (EC 3.4.13.18), encoded by QQR16934_1 or QQR18671_1. MetaNetX MNXR123343.
- H2O + gly-asp-L -> L-Aspartate + Glycine in the cytosol. aminopeptidase (EC 3.4.13.18), encoded by QQR16934_1 or QQR18671_1. MetaNetX MNXR123354.
- H2O + Ala-Gln -> L-Glutamine + L-Alanine in the cytosol. aminopeptidase (EC 3.4.13.18), encoded by QQR16934_1 or QQR18671_1. MetaNetX MNXR123345.
- H2O + L-alanylglycine -> L-Alanine + Glycine in the cytosol. aminopeptidase (EC 3.4.13.18), encoded by QQR16934_1 or QQR18671_1. MetaNetX MNXR123346.
- H2O + Ala-His -> L-Alanine + L-Histidine in the cytosol. aminopeptidase (EC 3.4.13.18), encoded by QQR16934_1 or QQR18671_1. MetaNetX MNXR123347.
- H2O + Ala-Leu -> L-Alanine + L-Leucine in the cytosol. aminopeptidase (EC 3.4.13.18), encoded by QQR16934_1 or QQR18671_1. MetaNetX MNXR123348.
- H2O + Gly-Gln -> L-Glutamine + Glycine in the cytosol. aminopeptidase (EC 3.4.13.18), encoded by QQR16934_1 or QQR18671_1. MetaNetX MNXR123351.

Genes: QQR16934_1, QQR18671_1